SRR9222310.asm1 (Gibbons-Lab/2021_microbiome_course_data): Cofactor and Prosthetic Group Biosynthesis
Organism: an organism or community that the file does not name
102 reactions and 69 genes.
The model file names no subsystems; reactions are grouped by the subsystem or pathway that their identifiers have in BiGG, VMH, KEGG or MetaCyc, so a group may be only a fragment of its pathway.

- Chorismate + L-Glutamine → 4-amino-4-deoxychorismate + L-Glutamate in the cytosol. 4-amino-4-deoxychorismate synthase (EC 2.6.1.85), encoded by k141_28_51 or k141_54_121 or k141_54_122 or (k141_28_51 and k141_54_122) or (k141_54_121 and k141_54_122).
- 4-amino-4-deoxychorismate → 4-Aminobenzoate + H+ + Pyruvate in the cytosol. 4-aminobenzoate synthase (EC 4.1.3.38), encoded by k141_28_51 or k141_46_21 or (k141_28_51 and k141_54_122).
- 4-Aminobenzoate + 6-hydroxymethyl-dihydropterin pyrophosphate → Dihydropteroate + Diphosphate in the cytosol. Dihydropteroate synthase (EC 2.5.1.15), encoded by k141_33_33.
- ATP + Dihydropteroate + L-Glutamate → ADP + 7,8-Dihydrofolate + H+ + Phosphate in the cytosol. Dihydrofolate synthase (EC 6.3.2.12, 6.3.2.17), encoded by k141_33_30 or k141_68_28.
- 7,8-Dihydrofolate + H+ + NADPH ⇌ NADP+ + 5,6,7,8-Tetrahydrofolate in the cytosol. Dihydrofolate reductase (EC 1.5.1.3), encoded by k141_33_33 or k141_68_197.
- Glyceraldehyde 3-phosphate + H+ + Pyruvate → CO2 + 1-deoxy-D-xylulose 5-phosphate in the cytosol. 1-deoxy-D-xylulose 5-phosphate synthase (EC 2.2.1.7), no gene assigned.
- 1-deoxy-D-xylulose 5-phosphate + H+ + NADPH → 2-C-methyl-D-erythritol 4-phosphate + NADP+ in the cytosol. 1-deoxy-D-xylulose reductoisomerase (EC 1.1.1.267), no gene assigned.
- 2-C-methyl-D-erythritol 4-phosphate + CTP + H+ → 4-(cytidine 5'-diphospho)-2-C-methyl-D-erythritol + Diphosphate in the cytosol. 2-C-methyl-D-erythritol 4-phosphate cytidylyltransferase (EC 2.7.7.60), no gene assigned.
- ATP + L-Cysteine + 1-deoxy-D-xylulose 5-phosphate + L-Tyrosine → 4-Hydroxy-benzyl alcohol + 4-Methyl-5-(2-phosphoethyl)-thiazole + L-Alanine + AMP + CO2 + H2O + H+ + Diphosphate in the cytosol. Thiazole phosphate synthesis, encoded by k141_33_102 or k141_47_13 or k141_68_30 or k141_68_31.
- 2-Methyl-4-amino-5-hydroxymethylpyrimidine diphosphate + 4-Methyl-5-(2-phosphoethyl)-thiazole + H+ → Diphosphate + Thiamin monophosphate in the cytosol. Thiamine-phosphate diphosphorylase (EC 2.5.1.3), no gene assigned.
- ATP + Thiamin monophosphate → ADP + Thiamine diphosphate in the cytosol. Thiamine-phosphate kinase (EC 2.7.4.16), no gene assigned.
- H2O + Thiamine diphosphate → H+ + Phosphate + Thiamin monophosphate in the cytosol. Thiamin pyrophosphatase (EC 3.6.1.-, 3.6.1.15), encoded by k141_46_9.
- L-Alanine + Pyridoxal 5'-phosphate → Pyridoxamine 5'-phosphate + Pyruvate in the cytosol. Alanine transaminase, encoded by k141_28_41.
- H2O + O2 + Pyridoxamine 5'-phosphate → Hydrogen peroxide + Ammonium + Pyridoxal 5'-phosphate in the cytosol. Pyridoxamine 5'-phosphate oxidase (EC 1.4.3.5), no gene assigned.
- D-Alanine + Pyridoxal 5'-phosphate → Pyridoxamine 5'-phosphate + Pyruvate in the cytosol. D-alanine transaminase, encoded by k141_28_41.
- H2O + Pyridoxal 5'-phosphate → Phosphate + Pyridoxal in the cytosol. Pyridoxal 5-phosphate phosphatase (EC 3.1.3.74), encoded by k141_24_53 or k141_33_118 or k141_50_35.
- ATP + Pyridoxal → ADP + H+ + Pyridoxal 5'-phosphate in the cytosol. Pyridoxal kinase (EC 2.7.1.35), no gene assigned.
- Glyceraldehyde 3-phosphate + L-Glutamine + D-Ribulose 5-phosphate ⇌ L-Glutamate + 3 H2O + H+ + Phosphate + Pyridoxal 5'-phosphate in the cytosol. Pyridoxal 5-phosphate synthase (EC 4.3.3.6), encoded by k141_40_5 or (k141_40_4 and k141_40_5).
- ATP + L-Glutamate + TRNA (Glu) → AMP + L-Glutamyl-tRNA(Glu) + Diphosphate in the cytosol. Glutamyl-tRNA synthetase (EC 6.1.1.17, 6.1.1.24), encoded by k141_50_15.
- L-Glutamyl-tRNA(Glu) + H+ + NADPH → L-Glutamate 1-semialdehyde + NADP+ + TRNA (Glu) in the cytosol. Glutamyl-tRNA reductase (EC 1.2.1.70), no gene assigned.
- L-Glutamate 1-semialdehyde ⇌ 5-Amino-4-oxopentanoate in the cytosol. Glutamate-1-semialdehyde aminotransferase (EC 5.4.3.8), no gene assigned.
- 2 5-Amino-4-oxopentanoate → 2 H2O + H+ + Porphobilinogen in the cytosol. Porphobilinogen synthase (EC 4.2.1.24), no gene assigned.
- H2O + 4 Porphobilinogen → Hydroxymethylbilane + 4 Ammonium in the cytosol. Hydroxymethylbilane synthase (EC 2.5.1.61, 4.3.1.8), no gene assigned.
- Hydroxymethylbilane → H2O + Uroporphyrinogen III in the cytosol. Uroporphyrinogen-III synthase (EC 4.2.1.75), no gene assigned.
- 4 H+ + Uroporphyrinogen III → 4 CO2 + Coproporphyrinogen III in the cytosol. Uroporphyrinogen decarboxylase (uroporphyrinogen III) (EC 4.1.1.37), no gene assigned.
- Coproporphyrinogen III + 2 H+ + O2 → 2 CO2 + 2 H2O + Protoporphyrinogen IX in the cytosol. Coproporphyrinogen oxidase (O2 required) (EC 1.3.3.3), encoded by k141_68_414.
- 1.5 O2 + Protoporphyrinogen IX → 3 H2O + Protoporphyrin in the cytosol. Protoporphyrinogen oxidase (aerobic) (EC 1.3.3.4), encoded by k141_28_39.
- Fe2+ + Protoporphyrin → 2 H+ + Protoheme in the cytosol. Ferrochelatase (EC 4.99.1.1), encoded by k141_61_4.
- 2 S-Adenosyl-L-methionine + Coproporphyrinogen III → 2 CO2 + 2 5'-Deoxyadenosine + 2 L-Methionine + Protoporphyrinogen IX in the cytosol. Oxygen Independent coproporphyrinogen-III oxidase (EC 1.3.98.3, 1.3.99.22), encoded by k141_68_414.
- 5'-Deoxyadenosine + H2O → 5'-deoxyribose + Adenine in the cytosol. 5'-deoxyadenosine nuclosidase, encoded by k141_68_183.
- L-Glutamate + 2-Oxo-3-hydroxy-4-phosphobutanoate ⇌ 2-Oxoglutarate + O-Phospho-4-hydroxy-L-threonine in the cytosol. O-Phospho-4-hydroxy-L-threonine:2-oxoglutarate aminotransferase (EC 2.6.1.52), encoded by k141_33_45.
- H2O + O-Phospho-4-hydroxy-L-threonine → 4-Hydroxy-L-threonine + Phosphate in the cytosol. 4-Hydroxy-L-threonine synthase (EC 4.2.3.1), encoded by k141_67_26.
- 4-Hydroxy-L-threonine + ATP → ADP + H+ + O-Phospho-4-hydroxy-L-threonine in the cytosol. 4-Hydroxy-L-threonine kinase (EC 2.7.1), no gene assigned.
- 2-Demethylmenaquinol 8 + S-Adenosyl-L-methionine → S-Adenosyl-L-homocysteine + H+ + Menaquinol 8 in the cytosol. S-adenosylmethione:2-demthylmenaquinole methyltransferase (menaquinone 8) (EC 2.1.1.163), encoded by k141_70_3.
- 2-Demethylmenaquinone 8 + S-Adenosyl-L-methionine → S-Adenosyl-L-homocysteine + H+ + Menaquinone 8 in the cytosol. S-adenosylmethione:2-demethylmenaquinone methyltransferase, encoded by k141_70_3.
- 5-Amino-6-(5'-phosphoribosylamino)uracil + H+ + NADPH → 5-Amino-6-(5'-phosphoribitylamino)uracil + NADP+ in the cytosol. 5-amino-6-(5-phosphoribosylamino)uracil reductase (EC 1.1.1.193), encoded by k141_50_40 or k141_55_37.
- 5-Amino-6-(5'-phosphoribitylamino)uracil + H2O → 4-(1-D-Ribitylamino)-5-aminouracil + Phosphate in the cytosol. Pyrimidine phosphatase (EC 3.1.3.-, 3.1.3.104), encoded by k141_56_38.
- 4-(1-D-Ribitylamino)-5-aminouracil + 3,4-dihydroxy-2-butanone 4-phosphate → 6,7-Dimethyl-8-(1-D-ribityl)lumazine + 2 H2O + Phosphate in the cytosol. Riboflavin synthase (EC 2.5.1.78, 2.5.1.9), no gene assigned.
- 2 6,7-Dimethyl-8-(1-D-ribityl)lumazine → 4-(1-D-Ribitylamino)-5-aminouracil + Riboflavin C17H20N4O6 in the cytosol. Riboflavin synthase (EC 2.5.1.9), no gene assigned.
- H+ + NADPH + Riboflavin C17H20N4O6 → NADP+ + Reduced riboflavin in the cytosol. Flavin reductase (EC 1.5.1.30, 1.5.1.41), encoded by k141_64_37.
- ATP + Riboflavin C17H20N4O6 → ADP + FMN C17H19N4O9P + H+ in the cytosol. Riboflavin kinase (EC 2.7.1.26), encoded by k141_71_17.
- ATP + FMN C17H19N4O9P + H+ → FAD + Diphosphate in the cytosol. FMN adenylyltransferase (EC 2.7.7.2), encoded by k141_71_17.
- FMN C17H19N4O9P + H+ + NADH → Reduced FMN + NAD+ in the cytosol. FMN reductase (EC 1.5.1.-, 1.5.1.36, 1.5.1.39, 1.5.1.41, 1.5.1.42), no gene assigned.
- D-Ribulose 5-phosphate → 3,4-dihydroxy-2-butanone 4-phosphate + Formate in the cytosol. 3,4-Dihydroxy-2-butanone-4-phosphate synthase (EC 4.1.99.12), no gene assigned.
- 1-hydroxy-2-methyl-2-(E)-butenyl 4-diphosphate + H+ + NADH → Dimethylallyl diphosphate + H2O + NAD+ in the cytosol. 1-hydroxy-2-methyl-2-(E)-butenyl 4-diphosphate reductase (dmpp) (EC 1.17.1.2), encoded by k141_68_212.
- Dimethylallyl diphosphate + Isopentenyl diphosphate → Geranyl diphosphate + Diphosphate in the cytosol. Dimethylallyltranstransferase (EC 2.5.1.1), encoded by k141_68_457.
- Geranyl diphosphate + Isopentenyl diphosphate → Farnesyl diphosphate + Diphosphate in the cytosol. Geranyltranstransferase (EC 2.5.1.10), encoded by k141_46_64 or k141_68_457.
- Farnesyl diphosphate + 5 Isopentenyl diphosphate → All-trans-Octaprenyl diphosphate + 5 Diphosphate in the cytosol. Octaprenyl pyrophosphate synthase (EC 2.5.1.90), encoded by k141_68_457.
- 4-Hydroxybenzoate + All-trans-Octaprenyl diphosphate → 3-Octaprenyl-4-hydroxybenzoate + Diphosphate in the cytosol. Hydroxybenzoate octaprenyltransferase (EC 2.5.1.39), no gene assigned.
- 3-Octaprenyl-4-hydroxybenzoate + H+ → 2-Octaprenylphenol + CO2 in the cytosol. Octaprenyl-hydroxybenzoate decarboxylase (EC 4.1.1.98), no gene assigned.
- 2-Octaprenylphenol + 0.5 O2 → 2-Octaprenyl-6-hydroxyphenol in the cytosol. 2-Octaprenylphenol hydroxylase, encoded by k141_56_45.
- Farnesyl diphosphate + 8 Isopentenyl diphosphate + H+ → 8 Diphosphate + Undecaprenyl diphosphate in the cytosol. Undecaprenyl diphosphate synthase (EC 2.5.1.31), encoded by k141_46_64 or (k141_46_64 and k141_68_457).
- Isopentenyl diphosphate ⇌ Dimethylallyl diphosphate in the cytosol. Isopentenyl-diphosphate D-isomerase (EC 5.3.3.2), encoded by k141_68_176.
- D-Erythrose 4-phosphate + H2O + NAD+ ⇌ 4-Phospho-D-erythronate + 2 H+ + NADH in the cytosol. Erythrose 4-phosphate dehydrogenase (EC 1.2.1.72), encoded by k141_2_6.
- 4-Phospho-D-erythronate + NAD+ ⇌ H+ + NADH + 2-Oxo-3-hydroxy-4-phosphobutanoate in the cytosol. Erythronate 4-phosphate (4per) dehydrogenase (EC 1.1.1.290), encoded by k141_33_47.
- ATP + GDP → AMP + H+ + Guanosine 3',5'-bis(diphosphate) in the cytosol. GDP diphosphokinase (EC 2.7.6.5), encoded by k141_33_105 or k141_47_31.
- H2O + Guanosine 3',5'-bis(diphosphate) → GDP + Diphosphate in the cytosol. Guanosine-3',5'-bis(diphosphate) 3'-diphosphatase (EC 3.1.7.2), encoded by k141_33_105 or k141_47_31.
- Oxidized glutathione + H+ + NADPH ⇌ 2 Reduced glutathione + NADP+ in the cytosol. Glutathione oxidoreductase (EC 1.8.1.7), encoded by k141_68_172 or k141_68_27.
- Reduced glutathione + H2O → Cys Gly + L-Glutamate in the periplasm. Glutathione hydralase (periplasmic) (EC 3.4.19.13), no gene assigned.
- GTP + H2O → 2-Amino-4-hydroxy-6-(erythro-1,2,3-trihydroxypropyl)dihydropteridine triphosphate + Formate + H+ in the cytosol. GTP cyclohydrolase I (EC 3.5.4.16), encoded by k141_33_32.
- 2-Amino-4-hydroxy-6-(erythro-1,2,3-trihydroxypropyl)dihydropteridine triphosphate + H2O → Dihydroneopterin monophosphate + H+ + Diphosphate in the cytosol. Dihydroneopterin triphosphate pyrophosphatase (EC 3.6.1.67), encoded by k141_24_68 or k141_49_92 or k141_52_18 or k141_54_131.
- Dihydroneopterin monophosphate + H2O → Dihydroneopterin + Phosphate in the cytosol. Dihydroneopterin monophosphate dephosphorylase (EC 3.6.1.-), encoded by k141_24_68 or k141_54_131.
- Dihydroneopterin ⇌ 6-hydroxymethyl dihydropterin + Glycolaldehyde in the cytosol. Dihydroneopterin aldolase reversible (EC 4.1.2.25), encoded by k141_33_35.
- 6-hydroxymethyl dihydropterin + ATP → 6-hydroxymethyl-dihydropterin pyrophosphate + AMP + H+ in the cytosol. 6-hydroxymethyl-dihydropterin pyrophosphokinase (EC 2.7.6.3), encoded by k141_33_36.
- ATP + GTP → AMP + Guanosine 3'-diphosphate 5'-triphosphate + H+ in the cytosol. GTP diphosphokinase (EC 2.7.6.5), encoded by k141_33_105 or k141_47_31.
- Guanosine 3'-diphosphate 5'-triphosphate + H2O → GTP + Diphosphate in the cytosol. Guanosine 3'-diphosphate 5'-triphosphate 3'-diphosphatase (EC 3.1.7.2), encoded by k141_47_31.
- 4-Amino-5-hydroxymethyl-2-methylpyrimidine + ATP → 4-Amino-2-methyl-5-phosphomethylpyrimidine + ADP + H+ in the cytosol. Hydroxymethylpyrimidine kinase (ATP) (EC 2.7.1.49), encoded by k141_7_71.
- 4-Amino-2-methyl-5-phosphomethylpyrimidine + ATP → 2-Methyl-4-amino-5-hydroxymethylpyrimidine diphosphate + ADP in the cytosol. Phosphomethylpyrimidine kinase (EC 2.7.4.7), encoded by k141_7_71.
- 2-Methyl-4-amino-5-hydroxymethylpyrimidine diphosphate + H2O → 4-Amino-2-methyl-5-phosphomethylpyrimidine + H+ + Phosphate in the cytosol. 2-Methyl-4-amino-5-hydroxymethylpyrimidine diphosphatase, encoded by k141_24_53 or k141_33_118.
- Chorismate ⇌ Isochorismate in the cytosol. Isochorismate synthase (EC 5.4.4.2), no gene assigned.
- H2O + Isochorismate → 2,3-Dihydro-2,3-dihydroxybenzoate + Pyruvate in the cytosol. Isochorismatase (EC 3.3.2.1), no gene assigned.
- 2,3-Dihydro-2,3-dihydroxybenzoate + NAD+ ⇌ 2,3-Dihydroxybenzoate + H+ + NADH in the cytosol. 2,3-dihydro-2,3-dihydroxybenzoate dehydrogenase (EC 1.3.1.28), encoded by k141_68_15.
- 1-hydroxy-2-methyl-2-(E)-butenyl 4-diphosphate + H+ + NADH → H2O + Isopentenyl diphosphate + NAD+ in the cytosol. 1-hydroxy-2-methyl-2-(E)-butenyl 4-diphosphate reductase (ipdp) (EC 1.17.1.2), encoded by k141_68_212.
- ATP + Lipoate + H+ → Lipoyl-AMP + Diphosphate in the cytosol. Lipoate-ATP adenylate transferase (EC 2.7.7.63, 6.3.1.20), encoded by k141_61_16.
- Lipoyl-AMP → AMP + Lipoate (protein bound) in the cytosol. Lipoyl-adenylate protein ligase, encoded by k141_61_16.
- ATP + L-Threonine → ADP + H+ + L-Threonine O-3-phosphate in the cytosol. L threonine kinase (EC 2.7.1.177), encoded by k141_33_127.
- H+ + L-Threonine O-3-phosphate → D-1-Aminopropan-2-ol O-phosphate + CO2 in the cytosol. L threonine phosphate decarboxylase (EC 4.1.1.81), encoded by k141_68_421.
- 2-phospho-4-(cytidine 5'-diphospho)-2-C-methyl-D-erythritol → 2-C-methyl-D-erythritol 2,4-cyclodiphosphate + CMP in the cytosol. 2-C-methyl-D-erythritol 2,4-cyclodiphosphate synthase (EC 4.6.1.12), no gene assigned.
- H2O + NAD+ → AMP + 2 H+ + NMN in the cytosol. NAD diphosphatase (EC 3.6.1.22, 3.6.1.9), encoded by k141_33_13.
- ATP + H+ + NMN → NAD+ + Diphosphate in the cytosol. Nicotinamide-nucleotide adenylyltransferase (EC 2.7.7.1, 2.7.7.18), encoded by k141_54_88.
- H2O + NMN → Ammonium + Nicotinate D-ribonucleotide in the cytosol. Nicotinamide-nucleotide amidase (EC 3.5.1.42), encoded by k141_10_33.
- ATP + NAD+ → ADP + H+ + NADP+ in the cytosol. NAD kinase (EC 2.7.1.23), encoded by k141_33_106.
- ATP + Deamino-NAD+ + Ammonium → AMP + H+ + NAD+ + Diphosphate in the cytosol. NAD synthase (nh3) (EC 6.3.1.5, 6.3.5.1), encoded by k141_46_34.
- H2O + Nicotinamide → Nicotinate + Ammonium in the cytosol. Nicotinamidase (EC 3.5.1.19), encoded by k141_54_64.
- ATP + H2O + Nicotinate + 5-Phospho-alpha-D-ribose 1-diphosphate → ADP + Nicotinate D-ribonucleotide + Phosphate + Diphosphate in the cytosol. Nicotinic acid mononucleotide pyrophosphorylase (EC 6.3.4.21), encoded by k141_46_35.
- O-Succinylbenzoyl-CoA → CoA + 1,4-Dihydroxy-2-naphthoate in the cytosol. Naphthoate synthase (EC 4.1.3.36), encoded by k141_68_9.
- Dihydroxyacetone phosphate + L-Glutamine + D-Ribulose 5-phosphate → L-Glutamate + 3 H2O + H+ + Phosphate + Pyridoxal 5'-phosphate in the cytosol. PDBL_3, encoded by k141_40_4 and k141_40_5.
- Dihydroxyacetone phosphate + L-Glutamine + Alpha-D-Ribose 5-phosphate → L-Glutamate + 3 H2O + H+ + Phosphate + Pyridoxal 5'-phosphate in the cytosol. PDBL_4, encoded by k141_40_4 and k141_40_5.
- H+ + N-Pantothenoylcysteine → CO2 + Pantetheine in the cytosol. PNCDC (EC 4.1.1.30), encoded by k141_28_64.
- L-Aspartate + Fumarate → H+ + Iminoaspartate + Succinate in the cytosol. L-aspartate oxidase (EC 1.5.99), no gene assigned.
- Dihydroxyacetone phosphate + Iminoaspartate → 2 H2O + Phosphate + Quinolinate in the cytosol. Quinolinate synthase (EC 2.5.1.72), no gene assigned.
- 2 H+ + 5-Phospho-alpha-D-ribose 1-diphosphate + Quinolinate → CO2 + Nicotinate D-ribonucleotide + Diphosphate in the cytosol. Nicotinate-nucleotide diphosphorylase (carboxylating) (EC 2.4.2.19), no gene assigned.
- 3-Methyl-2-oxobutanoate + H2O + 5,10-Methylenetetrahydrofolate → 2-Dehydropantoate + 5,6,7,8-Tetrahydrofolate in the cytosol. 3-methyl-2-oxobutanoate hydroxymethyltransferase (EC 2.1.2.11), no gene assigned.
- 2-Dehydropantoate + H+ + NADPH → NADP+ + (R)-Pantoate in the cytosol. 2-dehydropantoate 2-reductase (EC 1.1.1.169), encoded by k141_67_19.
- Beta-Alanine + ATP + (R)-Pantoate → AMP + H+ + (R)-Pantothenate + Diphosphate in the cytosol. Pantothenate synthase (EC 6.3.2.1), encoded by k141_56_5.
- ATP + (R)-Pantothenate → D-4'-Phosphopantothenate + ADP + H+ in the cytosol. Pantothenate kinase (EC 2.7.1.33), encoded by k141_28_64.
- D-4'-Phosphopantothenate + CTP + L-Cysteine → N-((R)-4-Phosphopantothenoyl)-L-cysteine + CMP + H+ + Diphosphate in the cytosol. Phosphopantothenate-cysteine ligase (EC 6.3.2.5), encoded by k141_28_58.
- N-((R)-4-Phosphopantothenoyl)-L-cysteine + H+ → CO2 + Pantetheine 4'-phosphate in the cytosol. Phosphopantothenoylcysteine decarboxylase (EC 4.1.1.36), encoded by k141_28_58.
- ATP + H+ + Pantetheine 4'-phosphate → Dephospho-CoA + Diphosphate in the cytosol. Pantetheine-phosphate adenylyltransferase (EC 2.7.7.3), encoded by k141_54_50.
- ATP + Dephospho-CoA → ADP + CoA + H+ in the cytosol. Dephospho-CoA kinase (EC 2.7.1.24), encoded by k141_68_237.
- H2O + Pyridoxine 5'-phosphate → Phosphate + Pyridoxine in the cytosol. Pyridoxine 5-phosphate phosphatase (EC 3.1.3.74), encoded by k141_24_53.
- ATP + Pyridoxine → ADP + H+ + Pyridoxine 5'-phosphate in the cytosol. Pyridoxine kinase (EC 2.7.1.35), no gene assigned.

Genes: k141_24_53, k141_33_118, k141_67_26, k141_68_183, k141_28_51, k141_46_21, k141_54_122, k141_54_121, k141_28_41, k141_70_3, k141_50_40, k141_55_37, k141_68_414, k141_68_15, k141_33_33, k141_68_197, k141_33_30, k141_68_28, k141_33_35, k141_68_457, k141_68_212, k141_24_68, k141_54_131, k141_49_92, k141_52_18, k141_68_237, k141_67_19, k141_2_6, k141_61_4, k141_64_37, k141_71_17, k141_33_105, k141_47_31, k141_50_15, k141_46_64, k141_68_172, k141_68_27, k141_33_32, k141_7_71, k141_33_36, k141_68_176, k141_61_16, k141_33_127, k141_33_13, k141_33_106, k141_46_34, k141_46_35, k141_54_88, k141_10_33, k141_54_64, k141_68_9, k141_33_45, k141_56_45, k141_56_5, k141_40_4, k141_40_5, k141_33_47, k141_56_38, k141_28_64, k141_28_58, k141_28_39, k141_54_50, k141_50_35, k141_46_9, k141_68_421, k141_33_102, k141_47_13, k141_68_30, k141_68_31